One subsystem of KBase model GCF_000332115.1, a genome-scale metabolic model of Nonlabens dokdonensis DSW-6: 5 reactions and 4 genes.
The model file names no subsystems; reactions are grouped by the subsystem or pathway that their identifiers have in BiGG, VMH, KEGG or MetaCyc, so a group may be only a fragment of its pathway.

1. Undecaprenyl-diphosphate phosphohydrolase, EC 3.6.1.27
   H2O + Bactoprenyl diphosphate => Phosphate + 2 H+ + Undecaprenylphosphate  (cytosol)
   Genes: DDD_RS07615

2. UDPMurAc(oyl-L-Ala-D-gamma-Glu-L-Lys-D-Ala-D-Ala):undecaprenyl-phosphate phospho-N-acetylmuramoyl-pentapeptide-transferase, EC 2.7.8.13
   Undecaprenylphosphate + UDPMurAc(oyl-L-Ala-D-gamma-Glu-L-Lys-D-Ala-D-Ala) <=> UMP + MurAc(oyl-L-Ala-D-gamma-Glu-L-Lys-D-Ala-D-Ala)-diphospho- undecaprenol  (cytosol)
   Genes: DDD_RS03780

3. UDP-N-acetylmuramoyl-L-alanyl-gamma-D-glutamyl-meso-2,6-diaminopimeloyl-D-alanyl-D-alanine:undecaprenyl-phosphate phospho-N-acetylmuramoyl-pentapeptide-transferase, EC 2.7.8.13
   Undecaprenylphosphate + UDP-N-acetylmuramoyl-L-alanyl-D-glutamyl-6-carboxy-L-lysyl-D-alanyl- D-alanine <=> UMP + Undecaprenyl-diphospho-N-acetylmuramoyl-L-alanyl-D-glutamyl-meso-2-6-diaminopimeloyl-D-alanyl-D-alanine  (cytosol)
   Genes: DDD_RS03780

4. UDP-N-acetyl-D-glucosamine:undecaprenyl-diphospho-N-acetylmuramoyl-L-alanyl-gamma-D-glutamyl-meso-2,6-diaminopimeloyl-D-alanyl-D-alanine 4-beta-N-acetylglucosaminlytransferase, EC 2.4.1.227
   UDP-N-acetylglucosamine + Undecaprenyl-diphospho-N-acetylmuramoyl-L-alanyl-D-glutamyl-meso-2-6-diaminopimeloyl-D-alanyl-D-alanine <=> UDP + Undecaprenyl-diphospho-N-acetylmuramoyl--N-acetylglucosamine-L-ala-D-glu-meso-2-6-diaminopimeloyl-D-ala-D-ala  (cytosol)
   Genes: DDD_RS03765 and DDD_RS04970

5. UDP-N-acetyl-D-glucosamine:N-acetyl-alpha-D-muramyl(oyl-L-Ala-gamma-D-Glu-L-Lys-D-Ala-D-Ala)-diphosphoundecaprenol 4-beta-N-acetylglucosaminlytransferase, EC 2.4.1.227
   UDP-N-acetylglucosamine + MurAc(oyl-L-Ala-D-gamma-Glu-L-Lys-D-Ala-D-Ala)-diphospho- undecaprenol <=> UDP + Undecaprenyl-diphospho-N-acetylmuramoyl-(N-acetylglucosamine)-L-alanyl-gamma-D-glutamyl-L-lysyl-D-alanyl-D-alanine  (cytosol)
   Genes: DDD_RS03765 and DDD_RS04970

Genes: DDD_RS03765, DDD_RS04970, DDD_RS03780, DDD_RS07615

Subsystem: Peptidoglycan biosynthesis